# Cardiolipin Biosynthesis CL(20:2(11Z,14Z)/18:1(9Z)/16:0/22:5(7Z,10Z,13Z,16Z,19Z)) (SMP0320874, PW326544)

Organism: Mus musculus
Category: Metabolite Pathway / Metabolic
Propagated by homology from PW242271

## Description
Cardiolipin (CL) is an important component of the inner mitochondrial membrane where it constitutes about 20% of the total lipid composition. It is essential for the optimal function of numerous enzymes that are involved in mitochondrial energy metabolism (Wikipedia). Cardiolipin biosynthesis occurs mainly in the mitochondria, but there also exists an alternative synthesis route for CDP-diacylglycerol that takes place in the endoplasmic reticulum. This second route may supplement this pathway. All membrane-localized enzymes are coloured dark green in the image. First, dihydroxyacetone phosphate (or glycerone phosphate) from glycolysis is used by the cytosolic enzyme glycerol-3-phosphate dehydrogenase [NAD(+)] to synthesize sn-glycerol 3-phosphate. Second, the mitochondrial outer membrane enzyme glycerol-3-phosphate acyltransferase esterifies an acyl-group to the sn-1 position of sn-glycerol 3-phosphate to form 1-acyl-sn-glycerol 3-phosphate (lysophosphatidic acid or LPA). Third, the enzyme 1-acyl-sn-glycerol-3-phosphate acyltransferase converts LPA into phosphatidic acid (PA or 1,2-diacyl-sn-glycerol 3-phosphate) by esterifying an acyl-group to the sn-2 position of the glycerol backbone. PA is then transferred to the inner mitochondrial membrane to continue cardiolipin synthesis. Fourth, magnesium-dependent phosphatidate cytidylyltransferase catalyzes the conversion of PA into CDP-diacylglycerol. Fifth, CDP-diacylglycerol--glycerol-3-phosphate 3-phosphatidyltransferase synthesizes phosphatidylglycerophosphate (PGP). Sixth, phosphatidylglycerophosphatase and protein-tyrosine phosphatase dephosphorylates PGP to form phosphatidylglycerol (PG). Last, cardiolipin synthase catalyzes the synthesis of cardiolipin by transferring a phosphatidyl group from a second CDP-diacylglycerol to PG. It requires a divalent metal cation cofactor.

## Reactions among these elements
1. Dihydroxyacetone phosphate + NADH => Glycerol 3-phosphate + NAD; catalysed by Glycerol-3-phosphate dehydrogenase [NAD(+)], cytoplasmic (Gpd1)
2. Eicosadienoyl-CoA + Glycerol 3-phosphate => Coenzyme A + LysoPA(20:2(11Z,14Z)/0:0); catalysed by Glycerol-3-phosphate acyltransferase (Gpam)

## Proteins
Glycerol-3-phosphate dehydrogenase [NAD(+)], cytoplasmic (Gpd1, P13707); Glycerol-3-phosphate dehydrogenase [NAD(+)], cytoplasmic (Gpd1, Q5DTS5); 1-Acyl-sn-glycerol-3-phosphate acyltransferase epsilon (Agpat5, Q9D1E8); 1-acyl-sn-glycerol-3-phosphate acyltransferase epsilon (Agpat5, Q8CGN6); Phosphatidate cytidylyltransferase 2 (Cds2, Q99L43); Phosphatidate cytidylyltransferase 2 (Cds2, Q6NSU1); CDP-diacylglycerol--glycerol-3-phosphate 3-phosphatidyltransferase, mitochondrial (Pgs1, Q8BHF7); CDP-diacylglycerol--glycerol-3-phosphate 3-phosphatidyltransferase, mitochondrial (Pgs1, Q8R4R7); Phosphatidylglycerophosphatase and protein-tyrosine phosphatase 1 (Ptpmt1, Q66GT5); Phosphatidylglycerophosphatase and protein-tyrosine phosphatase 1 (Ptpmt1, Q9D622); Glycerol-3-phosphate acyltransferase; Cardiolipin synthase

## Genes in the diagram
Gpam, Crls1

## Metabolites
CDP-DG(16:0/22:5(7Z,10Z,13Z,16Z,19Z)); Coenzyme A; Cytidine monophosphate; Cytidine triphosphate; Dihydroxyacetone phosphate; Eicosadienoyl-CoA; Glycerol 3-phosphate; Hydrogen Ion; LysoPA(20:2(11Z,14Z)/0:0); NAD; NADH; Oleoyl-CoA; PA(20:2(11Z,14Z)/18:1(9Z)); PG(16:0/16:0); Phosphate; Pyrophosphate; Water

## References
PMID 3027100, PMID 3755721, PMID 3015943, PMID 1721057, PMID 16682971, PMID 16141072